Omega-3 fatty acid metabolism in Homo sapiens
Subsystem of blankName (saracardoso/Metabolic_Models), a genome-scale metabolic model of Homo sapiens. It holds 75 reactions and 53 genes.

1. MAR02472, EC 1.14.19.-
   H+ + linolenoyl-CoA + NADPH + O2 => (6Z,9Z,12Z,15Z)-octadecatetraenoyl-CoA + 2 H2O + NADP+  (cytosol)
   Genes: FADS2 or FADS1 or FADS3

2. MAR02475, EC 2.3.1.199
   (6Z,9Z,12Z,15Z)-octadecatetraenoyl-CoA + H+ + malonyl-CoA => 3-keto-eicosa-8,11,14,17-all-cis-tetraenoyl-CoA + CO2 + CoA  (cytosol)
   Genes: ELOVL5 or ELOVL1 or ELOVL4 or ELOVL3 or ELOVL7 or ELOVL6 or ELOVL2
   Evidence: PMID 10970790, 10970790

3. MAR02478, EC 1.1.1.330
   3-keto-eicosa-8,11,14,17-all-cis-tetraenoyl-CoA + H+ + NADPH => 3(S)-hydroxy-all-cis-8,11,14,17-eicosatetraenoyl-CoA + NADP+  (cytosol)
   Genes: HSD17B12
   Evidence: PMID 10970790, 10970790

4. MAR02480, EC 4.2.1.134
   3(S)-hydroxy-all-cis-8,11,14,17-eicosatetraenoyl-CoA => eicosa-(2E,8Z,11Z,14Z,17Z)-pentaenoyl-CoA + H2O  (cytosol)
   Genes: HACD3 or HIGD2A or HACD1 or HACD4 or HACD2
   Evidence: PMID 10970790, 10970790

5. MAR02482, EC 1.3.1.93
   eicosa-(2E,8Z,11Z,14Z,17Z)-pentaenoyl-CoA + H+ + NADPH => (8Z,11Z,14Z,17Z)-eicosatetraenoyl-CoA + NADP+  (cytosol)
   Genes: TECR or TECRL
   Evidence: PMID 10970790, 10970790

6. MAR02484, EC 1.14.19.-
   (8Z,11Z,14Z,17Z)-eicosatetraenoyl-CoA + H+ + NADPH + O2 => (5Z,8Z,11Z,14Z,17Z)-eicosapentaenoyl-CoA + 2 H2O + NADP+  (cytosol)
   Genes: FADS2 or FADS1 or FADS3

7. MAR02486, EC 2.3.1.199
   (5Z,8Z,11Z,14Z,17Z)-eicosapentaenoyl-CoA + H+ + malonyl-CoA => 3-oxo-docosa-7,10,13,16,19-all-cis-pentaenoyl-CoA + CO2 + CoA  (cytosol)
   Genes: ELOVL5 or ELOVL1 or ELOVL4 or ELOVL3 or ELOVL7 or ELOVL6 or ELOVL2
   Evidence: PMID 10970790, 10970790

8. MAR02489, EC 1.1.1.330
   3-oxo-docosa-7,10,13,16,19-all-cis-pentaenoyl-CoA + H+ + NADPH => 3(S)-hydroxy-docosa-7,10,13,16,19-all-cis-pentaenoyl-CoA + NADP+  (cytosol)
   Genes: HSD17B12
   Evidence: PMID 10970790, 10970790

9. MAR02491, EC 4.2.1.134
   3(S)-hydroxy-docosa-7,10,13,16,19-all-cis-pentaenoyl-CoA => 2-trans-7,10,13,16,19-all-cis-docosahexaenoyl-CoA + H2O  (cytosol)
   Genes: HACD3 or HIGD2A or HACD1 or HACD4 or HACD2
   Evidence: PMID 10970790, 10970790

10. MAR02493, EC 1.3.1.93
   2-trans-7,10,13,16,19-all-cis-docosahexaenoyl-CoA + H+ + NADPH => (7Z,10Z,13Z,16Z,19Z)-docosapentaenoyl-CoA + NADP+  (cytosol)
   Genes: TECR or TECRL
   Evidence: PMID 10970790, 10970790

11. MAR02495
   (7Z,10Z,13Z,16Z,19Z)-docosapentaenoyl-CoA + H+ + NADPH + O2 => (4Z,7Z,10Z,13Z,16Z,19Z)-docosahexaenoyl-CoA + 2 H2O + NADP+  (cytosol) Closed in the default model.

12. MAR02497, EC 2.3.1.199
   (7Z,10Z,13Z,16Z,19Z)-docosapentaenoyl-CoA + H+ + malonyl-CoA => 3-oxo-tetracosa-9,12,15,18,21-all-cis-pentaenoyl-CoA + CO2 + CoA  (cytosol)
   Genes: ELOVL5 or ELOVL1 or ELOVL4 or ELOVL3 or ELOVL7 or ELOVL6 or ELOVL2
   Evidence: PMID 10970790, 10970790 Closed in the default model.

13. MAR02499, EC 1.1.1.330
   3-oxo-tetracosa-9,12,15,18,21-all-cis-pentaenoyl-CoA + H+ + NADPH => 3(S)-hydroxy-tetracosa-9,12,15,18,21-all-cis-pentaenoyl-CoA + NADP+  (cytosol)
   Genes: HSD17B12
   Evidence: PMID 10970790, 10970790

14. MAR02501, EC 4.2.1.134
   3(S)-hydroxy-tetracosa-9,12,15,18,21-all-cis-pentaenoyl-CoA => 2-trans-9,12,15,18,21-all-cis-tetracosahexaenoyl-CoA + H2O  (cytosol)
   Genes: HACD3 or HIGD2A or HACD1 or HACD4 or HACD2
   Evidence: PMID 10970790, 10970790

15. MAR02503, EC 1.3.1.93
   2-trans-9,12,15,18,21-all-cis-tetracosahexaenoyl-CoA + H+ + NADPH => (9Z,12Z,15Z,18Z,21Z)-tetracosapentaenoyl-CoA + NADP+  (cytosol)
   Genes: TECR or TECRL
   Evidence: PMID 10970790, 10970790

16. MAR02505, EC 1.14.19.3
   (9Z,12Z,15Z,18Z,21Z)-tetracosapentaenoyl-CoA + H+ + NADH + O2 => (6Z,9Z,12Z,15Z,18Z,21Z)-tetracosahexaenoyl-CoA + 2 H2O + NAD+  (cytosol)
   Genes: FADS2 or FADS1 or FADS3

17. MAR02515, EC 2.3.1.199
   (8Z,11Z,14Z,17Z)-eicosatetraenoyl-CoA + H+ + malonyl-CoA => 3-oxo-docosa-10,13,16,19-all-cis-tetraenoyl-CoA + CO2 + CoA  (cytosol)
   Genes: ELOVL5 or ELOVL1 or ELOVL4 or ELOVL3 or ELOVL7 or ELOVL6 or ELOVL2
   Evidence: PMID 10970790, 10970790

18. MAR02516, EC 1.1.1.330
   3-oxo-docosa-10,13,16,19-all-cis-tetraenoyl-CoA + H+ + NADPH => 3(S)-hydroxy-docosa-10,13,16,19-all-cis-tetraenoyl-CoA + NADP+  (cytosol)
   Genes: HSD17B12
   Evidence: PMID 10970790, 10970790

19. MAR02518, EC 4.2.1.134
   3(S)-hydroxy-docosa-10,13,16,19-all-cis-tetraenoyl-CoA => H2O + trans,cis,cis,cis,cis-2,10,13,16,19-docosapentaenoyl-CoA  (cytosol)
   Genes: HACD3 or HIGD2A or HACD1 or HACD4 or HACD2
   Evidence: PMID 10970790, 10970790

20. MAR02520, EC 1.3.1.93
   H+ + NADPH + trans,cis,cis,cis,cis-2,10,13,16,19-docosapentaenoyl-CoA => 10,13,16,19-docosatetraenoyl-CoA + NADP+  (cytosol)
   Genes: TECR or TECRL
   Evidence: PMID 10970790, 10970790

21. MAR02522, EC 2.3.1.199
   10,13,16,19-docosatetraenoyl-CoA + H+ + malonyl-CoA => 3-oxo-tetracosa-12,15,18,21-all-cis-tetraenoyl-CoA + CO2 + CoA  (cytosol)
   Genes: ELOVL5 or ELOVL1 or ELOVL4 or ELOVL3 or ELOVL7 or ELOVL6 or ELOVL2
   Evidence: PMID 10970790, 10970790

22. MAR02524, EC 1.1.1.330
   3-oxo-tetracosa-12,15,18,21-all-cis-tetraenoyl-CoA + H+ + NADPH => 3(S)-hydroxy-tetracosa-12,15,18,21-all-cis-tetraenoyl-CoA + NADP+  (cytosol)
   Genes: HSD17B12
   Evidence: PMID 10970790, 10970790

23. MAR02526, EC 4.2.1.134
   3(S)-hydroxy-tetracosa-12,15,18,21-all-cis-tetraenoyl-CoA => H2O + trans,cis,cis,cis,cis-2,12,15,18,21-tetracosapentaenoyl-CoA  (cytosol)
   Genes: HACD3 or HIGD2A or HACD1 or HACD4 or HACD2
   Evidence: PMID 10970790, 10970790

24. MAR02528, EC 1.3.1.93
   H+ + NADPH + trans,cis,cis,cis,cis-2,12,15,18,21-tetracosapentaenoyl-CoA => 12,15,18,21-tetracosatetraenoyl-CoA + NADP+  (cytosol)
   Genes: TECR or TECRL
   Evidence: PMID 10970790, 10970790

25. MAR02510, EC 1.3.3.6
   (6Z,9Z,12Z,15Z,18Z,21Z)-tetracosahexaenoyl-CoA + O2 => delta2-THA-CoA + H2O2  (peroxisome)
   Genes: ACOX3 or ACOX1
   Evidence: PMID 11734209, 11734209

26. MAR02511, EC 4.2.1.17
   delta2-THA-CoA + H2O => 3-hydroxy-THA-CoA  (peroxisome)
   Genes: HADHA and EHHADH and ECI1 and ECI2
   Evidence: PMID 11734209, 11734209

27. MAR02512, EC 1.1.1.35, 1.1.1.211
   3-hydroxy-THA-CoA + NAD+ => 3-keto-THA-CoA + H+ + NADH  (peroxisome)
   Genes: ACAA1 and EHHADH and HSD17B4
   Evidence: PMID 11734209, 11734209

28. MAR02513, EC 2.3.1.16
   3-keto-THA-CoA + CoA => (4Z,7Z,10Z,13Z,16Z,19Z)-docosahexaenoyl-CoA + acetyl-CoA  (peroxisome)
   Genes: ACAA1 and MYO5B
   Evidence: PMID 11734209, 11734209

29. MAR02530, EC 2.3.1.199
   H+ + linolenoyl-CoA + malonyl-CoA => 3-oxoeicosa-cis,cis,cis-11,14,17-trienoyl-CoA + CO2 + CoA  (cytosol)
   Genes: ELOVL5 or ELOVL1 or ELOVL4 or ELOVL3 or ELOVL7 or ELOVL6 or ELOVL2
   Evidence: PMID 10970790, 10970790

30. MAR02533, EC 1.1.1.330
   3-oxoeicosa-cis,cis,cis-11,14,17-trienoyl-CoA + H+ + NADPH => (3S)-hydroxy-eicosa-cis,cis,cis-11,14,17-trienoyl-CoA + NADP+  (cytosol)
   Genes: HSD17B12
   Evidence: PMID 10970790, 10970790

31. MAR02535, EC 4.2.1.134
   (3S)-hydroxy-eicosa-cis,cis,cis-11,14,17-trienoyl-CoA => H2O + trans,cis,cis,cis-2,11,14,17-eicosatetraenoyl-CoA  (cytosol)
   Genes: HACD3 or HIGD2A or HACD1 or HACD4 or HACD2
   Evidence: PMID 10970790, 10970790

32. MAR02537, EC 1.3.1.93
   H+ + NADPH + trans,cis,cis,cis-2,11,14,17-eicosatetraenoyl-CoA => (11Z,14Z,17Z)-eicosatrienoyl-CoA + NADP+  (cytosol)
   Genes: TECR or TECRL
   Evidence: PMID 10970790, 10970790

33. MAR02540, EC 2.3.1.199
   (11Z,14Z,17Z)-eicosatrienoyl-CoA + H+ + malonyl-CoA => 3-oxo-docosa-13,16,19-all-cis-trienoyl-CoA + CO2 + CoA  (cytosol)
   Genes: ELOVL5 or ELOVL1 or ELOVL4 or ELOVL3 or ELOVL7 or ELOVL6 or ELOVL2
   Evidence: PMID 10970790, 10970790

34. MAR02541, EC 1.1.1.330
   3-oxo-docosa-13,16,19-all-cis-trienoyl-CoA + H+ + NADPH => 3(S)-hydroxy-docosa-13,16,19-all-cis-trienoyl-CoA + NADP+  (cytosol)
   Genes: HSD17B12
   Evidence: PMID 10970790, 10970790

35. MAR02542, EC 4.2.1.134
   3(S)-hydroxy-docosa-13,16,19-all-cis-trienoyl-CoA => H2O + trans,cis,cis,cis-2,13,16,19-docosatetraenoyl-CoA  (cytosol)
   Genes: HACD3 or HIGD2A or HACD1 or HACD4 or HACD2
   Evidence: PMID 10970790, 10970790

36. MAR02543, EC 1.3.1.93
   H+ + NADPH + trans,cis,cis,cis-2,13,16,19-docosatetraenoyl-CoA => 13,16,19-docosatrienoyl-CoA + NADP+  (cytosol)
   Genes: TECR or TECRL
   Evidence: PMID 10970790, 10970790

37. MAR02544, EC 1.13.11.34
   EPA + O2 => 5(S)-HpEPE  (cytosol)
   Genes: ALOX5
   Evidence: PMID 10617998

38. MAR02545
   5(S)-HEPE + H2O <=> 5(S)-HpEPE + 2 H+  (cytosol)
   Evidence: PMID 6330066

39. MAR02549
   5(S)-HpEPE <=> H2O + leukotriene A5  (cytosol)
   Evidence: PMID 8847485

40. MAR02550
   H2O + leukotriene A5 => 5,12-dihydroxy-(6E)-LTB5  (cytosol)
   Evidence: PMID 8847485

41. MAR02551, EC 3.3.2.6
   H2O + leukotriene A5 <=> leukotriene B5  (cytosol)
   Genes: LTA4H
   Evidence: PMID 6330066, 6096400

42. MAR02553, EC 1.14.13.30
   H+ + leukotriene B5 + NADPH + O2 => 20-hydroxy-LTB5 + H2O + NADP+  (cytosol)
   Genes: CYP4F11 or CYP4F22 or CYP4F2 or CYP4F8 or CYP4F3
   Evidence: PMID 8847485

43. MAR02552, EC 4.4.1.20
   GSH + leukotriene A5 <=> leukotriene C5  (cytosol)
   Genes: LTC4S
   Evidence: PMID 6096400, 6330066

44. MAR02556, EC 2.3.2.2
   H2O + leukotriene C5 <=> glutamate + leukotriene D5  (cytosol)
   Genes: GGT5 or GGT1 or GGTLC2 or GGT7 or GGT2P or GGT6 or GGTLC3
   Evidence: PMID 6096400, 6330066

45. MAR02546, EC 1.1.1.184
   5(S)-HEPE + NADP+ <=> 5-oxo-EPE + H+ + NADPH  (cytosol)
   Genes: DHRS4 or CBR1 or CBR3
   Evidence: PMID 8847485

46. MAR02548, EC 1.1.1.184
   5(S)-HEPE + NADP+ <=> 5-oxo-EPE + H+ + NADPH  (peroxisome)
   Genes: DHRS4 or CBR1 or CBR3
   Evidence: PMID 8847485

47. MAR02555, EC 1.14.13.30
   H+ + leukotriene B5 + NADPH + O2 => 20-hydroxy-LTB5 + H2O + NADP+  (endoplasmic reticulum)
   Genes: CYP4F11 or CYP4F22 or CYP4F2 or CYP4F8 or CYP4F3
   Evidence: PMID 8847485

48. MAR02557, EC 1.14.99.1
   EPA + O2 => 15(R)-HpEPE  (cytosol)
   Genes: PTGS2 or PTGS1
   Evidence: PMID 11034610

49. MAR02558
   15(R)-HpEPE => 15(S)-HpEPE  (cytosol) Closed in the default model.

50. MAR02560
   15(R)-HEPE + H2O <=> 15(R)-HpEPE + 2 H+  (cytosol)

51. MAR02559
   15(S)-HEPE + H2O => 15(S)-HpEPE + 2 H+  (cytosol)
   Evidence: PMID 11034610 Closed in the default model.

52. MAR02561, EC 1.13.11.34
   15(R)-HEPE + O2 => 5(S),6(S)-epoxy-15(R)-HEPE + H2O  (cytosol)
   Genes: ALOX5

53. MAR02562, EC 3.3.2.9, 3.3.2.10
   5(S),6(S)-epoxy-15(R)-HEPE + H2O => 15-epi-lipoxin B5  (cytosol)
   Genes: EPHX2 or EPHX1
   Evidence: PMID 11034610

54. MAR02563, EC 3.3.2.9, 3.3.2.10
   5(S),6(S)-epoxy-15(R)-HEPE + H2O => 15-epi-lipoxin A5  (cytosol)
   Genes: EPHX2 or EPHX1
   Evidence: PMID 11034610

55. MAR02565, EC 1.13.11.34
   EPA + O2 => 5(S)-HpEPE  (nucleus)
   Genes: ALOX5
   Evidence: PMID 10617998

56. MAR02566, EC 1.14.99.1
   EPA + O2 => 15(R)-HpEPE  (nucleus)
   Genes: PTGS2 or PTGS1
   Evidence: PMID 11034610

57. MAR02567
   15(R)-HEPE + H2O <=> 15(R)-HpEPE + 2 H+  (nucleus)

58. MAR02568, EC 1.13.11.34
   15(R)-HEPE + O2 => 5(S),6(S)-epoxy-15(R)-HEPE + H2O  (nucleus)
   Genes: ALOX5
   Evidence: PMID 11034610

59. MAR02570, EC 1.14.99.1
   EPA + O2 => 15(R)-HpEPE  (endoplasmic reticulum)
   Genes: PTGS2 or PTGS1
   Evidence: PMID 11034610

60. MAR02571
   15(R)-HEPE + H2O <=> 15(R)-HpEPE + 2 H+  (endoplasmic reticulum)

61. MAR02572, EC 1.13.11.34
   15(R)-HEPE + O2 => 5(S),6(S)-epoxy-15(R)-HEPE + H2O  (endoplasmic reticulum)
   Genes: ALOX5
   Evidence: PMID 11034610

62. MAR02573, EC 3.3.2.9, 3.3.2.10
   5(S),6(S)-epoxy-15(R)-HEPE + H2O => 15-epi-lipoxin A5  (endoplasmic reticulum)
   Genes: EPHX2 or EPHX1
   Evidence: PMID 11034610

63. MAR02574, EC 3.3.2.9, 3.3.2.10
   5(S),6(S)-epoxy-15(R)-HEPE + H2O => 15-epi-lipoxin B5  (endoplasmic reticulum)
   Genes: EPHX2 or EPHX1
   Evidence: PMID 11034610

64. MAR02576, EC 1.14.99.1
   EPA + O2 => 15(R)-HpEPE  (peroxisome)
   Genes: PTGS2 or PTGS1
   Evidence: PMID 11034610

65. MAR02577
   15(R)-HEPE + H2O <=> 15(R)-HpEPE + 2 H+  (peroxisome)

66. MAR02578, EC 1.13.11.34
   15(R)-HEPE + O2 => 5(S),6(S)-epoxy-15(R)-HEPE + H2O  (peroxisome)
   Genes: ALOX5

67. MAR02579, EC 3.3.2.9, 3.3.2.10
   5(S),6(S)-epoxy-15(R)-HEPE + H2O => 15-epi-lipoxin A5  (peroxisome)
   Genes: EPHX2 or EPHX1
   Evidence: PMID 11034610

68. MAR02580, EC 3.3.2.9, 3.3.2.10
   5(S),6(S)-epoxy-15(R)-HEPE + H2O => 15-epi-lipoxin B5  (peroxisome)
   Genes: EPHX2 or EPHX1
   Evidence: PMID 11034610

69. MAR02581, EC 1.14.99.1
   EPA + H+ + NADPH + 2 O2 => H2O + NADP+ + PGH3  (cytosol)
   Genes: PTGS2 or PTGS1 or TBCB Closed in the default model.

70. MAR02583, EC 5.3.99.3
   PGH3 => prostaglandin E3  (cytosol)
   Genes: PTGES3 or PTGES2 or PTGES
   Evidence: PMID 12234478 Closed in the default model.

71. MAR02582, EC 1.14.99.1
   EPA + H+ + NADPH + 2 O2 => H2O + NADP+ + PGH3  (nucleus)
   Genes: PTGS2 or PTGS1 or TBCB Closed in the default model.

72. MAR02584, EC 5.3.99.3
   PGH3 => prostaglandin E3  (nucleus)
   Genes: PTGES3 or PTGES2 or PTGES
   Evidence: PMID 12234478 Closed in the default model.

73. MAR02586, EC 1.13.11.34
   (18R)-HEPE + O2 => 5,6-epoxy,(18R)-HEPE + H2O  (cytosol)
   Genes: ALOX5

74. MAR02587
   5,12,18R-TriHEPE <=> 5,6-epoxy,(18R)-HEPE + H2O  (cytosol)
   Evidence: PMID 11034610

75. MAR02588, EC 1.13.11.34
   (18R)-hydroxy-(5Z,8Z,11Z,14Z,16E)-eicosapentaenoic acid + O2 <=> 5,6-epoxy,(18R)-HEPE + H2O  (cytosol)
   Genes: ALOX5
   Evidence: PMID 11034610